# 2-Oxocarboxylic acid metabolism - Desulfurispirillum indicum
KEGG pathway din01210
Organism: Desulfurispirillum indicum (Prokaryotes > Bacteria > Chrysiogenota > Desulfurispirillum)
Genes are placed on KEGG's reference pathway by orthology. The organism may not use every step.
Only part of this genome's gene assignments is listed here.
Class: Pathway map

2-Oxocarboxylic acids, also called 2-oxo acids and alpha-keto acids, are the most elementary set of metabolites that includes pyruvate (2-oxopropanoate), 2-oxobutanoate, oxaloacetate (2-oxosuccinate) and 2-oxoglutarate. This diagram illustrates the architecture of chain extension and modification reaction modules for 2-oxocarboxylic acids. The chain extension module RM001 is a tricarboxylic pathway where acetyl-CoA derived carbon is used to extend the chain length by one. The chain modification modules RM002 (including RM032) and RM033, together with a reductive amination step (RC00006 or RC00036), generate basic and branched-chain amino acids, respectively. The modification module RM030 is used in the biosynthesis of glucosinolates, a class of plant secondary metabolites, for conversion to oxime followed by addition of thio-glucose moiety. Furthermore, the chain extension from 2-oxoadipate to 2-oxosuberate is followed by coenzyme B biosynthesis in methonogenic archaea.

Valine/isoleucine biosynthesis, pyruvate => valine / 2-oxobutanoate => isoleucine (module M00019, complete in this genome):
(1) Pyruvate => (S)-2-Acetolactate. (S)-2-Acetolactate + CO2 <=> 2 Pyruvate (R00226, EC 2.2.1.6). Catalysed by acetolactate synthase I/II/III large subunit: Selin_0104; acetolactate synthase I/III small subunit: Selin_0105.
(2) (S)-2-Acetolactate <=> 3-Hydroxy-3-methyl-2-oxobutanoic acid (R05071, EC 1.1.1.86). Catalysed by ketol-acid reductoisomerase: Selin_0695.
(3) 3-Hydroxy-3-methyl-2-oxobutanoic acid => (R)-2,3-Dihydroxy-3-methylbutanoate. (R)-2,3-Dihydroxy-3-methylbutanoate + NADP+ <=> 3-Hydroxy-3-methyl-2-oxobutanoic acid + NADPH + H+ (R04440, EC 1.1.1.86). Catalysed by ketol-acid reductoisomerase: Selin_0695.
- Alternative to steps 2-3: (S)-2-Acetolactate => (R)-2,3-Dihydroxy-3-methylbutanoate. (R)-2,3-Dihydroxy-3-methylbutanoate + NADP+ <=> (S)-2-Acetolactate + NADPH + H+ (R04439, EC 1.1.1.86). Catalysed by ketol-acid reductoisomerase: Selin_0695.
(4) (R)-2,3-Dihydroxy-3-methylbutanoate => 3-Methyl-2-oxobutanoic acid. (R)-2,3-Dihydroxy-3-methylbutanoate <=> 3-Methyl-2-oxobutanoic acid + H2O (R04441, EC 4.2.1.9). Catalysed by dihydroxy-acid dehydratase: Selin_0103.
(5) 3-Methyl-2-oxobutanoic acid <=> L-Valine. L-Valine + 2-Oxoglutarate <=> 3-Methyl-2-oxobutanoic acid + L-Glutamate (R01214, EC 2.6.1.42). Catalysed by branched-chain amino acid aminotransferase: Selin_1615.
(6) New starting compound: 2-Oxobutanoate => (S)-2-Aceto-2-hydroxybutanoate. Pyruvate + 2-Oxobutanoate <=> (S)-2-Aceto-2-hydroxybutanoate + CO2 (R08648, EC 2.2.1.6). Catalysed by acetolactate synthase I/II/III large subunit: Selin_0104; acetolactate synthase I/III small subunit: Selin_0105.
(7) (S)-2-Aceto-2-hydroxybutanoate <=> (R)-3-Hydroxy-3-methyl-2-oxopentanoate (R05069, EC 1.1.1.86). Catalysed by ketol-acid reductoisomerase: Selin_0695.
(8) (R)-3-Hydroxy-3-methyl-2-oxopentanoate => (R)-2,3-Dihydroxy-3-methylpentanoate. (R)-2,3-Dihydroxy-3-methylpentanoate + NADP+ <=> (R)-3-Hydroxy-3-methyl-2-oxopentanoate + NADPH + H+ (R05068, EC 1.1.1.86). Catalysed by ketol-acid reductoisomerase: Selin_0695.
(9) (R)-2,3-Dihydroxy-3-methylpentanoate => (S)-3-Methyl-2-oxopentanoic acid. (R)-2,3-Dihydroxy-3-methylpentanoate <=> (S)-3-Methyl-2-oxopentanoic acid + H2O (R05070, EC 4.2.1.9). Catalysed by dihydroxy-acid dehydratase: Selin_0103.
(10) (S)-3-Methyl-2-oxopentanoic acid <=> L-Isoleucine. L-Isoleucine + 2-Oxoglutarate <=> (S)-3-Methyl-2-oxopentanoic acid + L-Glutamate (R02199, EC 2.6.1.42). Catalysed by branched-chain amino acid aminotransferase: Selin_1615.

Ornithine biosynthesis, glutamate => ornithine (module M00028, complete in this genome):
(1) L-Glutamate => N-Acetyl-L-glutamate. Acetyl-CoA + L-Glutamate <=> CoA + N-Acetyl-L-glutamate (R00259, EC 2.3.1.1). Catalysed by amino-acid N-acetyltransferase: Selin_2227; glutamate N-acetyltransferase / amino-acid N-acetyltransferase: Selin_1139.
(2) N-Acetyl-L-glutamate => N-Acetyl-L-glutamate 5-phosphate. ATP + N-Acetyl-L-glutamate <=> ADP + N-Acetyl-L-glutamate 5-phosphate (R02649, EC 2.7.2.8). Catalysed by acetylglutamate kinase: Selin_0741.
(3) N-Acetyl-L-glutamate 5-phosphate => N-Acetyl-L-glutamate 5-semialdehyde. N-Acetyl-L-glutamate 5-semialdehyde + Orthophosphate + NADP+ <=> N-Acetyl-L-glutamate 5-phosphate + NADPH + H+ (R03443, EC 1.2.1.38). Catalysed by N-acetyl-gamma-glutamyl-phosphate reductase: Selin_0798.
(4) N-Acetyl-L-glutamate 5-semialdehyde => N-Acetylornithine. N-Acetylornithine + 2-Oxoglutarate <=> N-Acetyl-L-glutamate 5-semialdehyde + L-Glutamate (R02283, EC 2.6.1.11). Catalysed by acetylornithine/N-succinyldiaminopimelate aminotransferase: Selin_1899.
(5) N-Acetylornithine => L-Ornithine. N-Acetylornithine + H2O <=> Acetate + L-Ornithine (R00669, EC 3.5.1.16). Catalysed by acetylornithine deacetylase: Selin_1849. Alternatively: N-Acetylornithine + L-Glutamate <=> L-Ornithine + N-Acetyl-L-glutamate (R02282, EC 2.3.1.35). Catalysed by glutamate N-acetyltransferase / amino-acid N-acetyltransferase: Selin_1139.

Citrate cycle, first carbon oxidation, oxaloacetate => 2-oxoglutarate (module M00010, complete in this genome):
(1) Oxaloacetate + Acetyl-CoA => Citrate. Citrate + CoA <=> Acetyl-CoA + H2O + Oxaloacetate (R00351, EC 2.3.3.1). Catalysed by citrate synthase: Selin_1730.
(2) Citrate => Isocitrate. Citrate <=> cis-Aconitate + H2O (R01325, EC 4.2.1.3). Catalysed by aconitate hydratase 2 / 2-methylisocitrate dehydratase: Selin_2462. Then: Isocitrate <=> cis-Aconitate + H2O (R01900, EC 4.2.1.3). Catalysed by aconitate hydratase 2 / 2-methylisocitrate dehydratase: Selin_2462. Alternatively: Citrate <=> Isocitrate (R01324, EC 4.2.1.3). Catalysed by aconitate hydratase 2 / 2-methylisocitrate dehydratase: Selin_2462.
(3) Isocitrate => 2-Oxoglutarate. Reaction R01899 then R00268 or R00267 or R00709.

Leucine biosynthesis, 2-oxoisovalerate => 2-oxoisocaproate (module M00432, complete in this genome):
(1) 3-Methyl-2-oxobutanoic acid + Acetyl-CoA => alpha-Isopropylmalate. alpha-Isopropylmalate + CoA <=> Acetyl-CoA + 3-Methyl-2-oxobutanoic acid + H2O (R01213, EC 2.3.3.13). Catalysed by 2-isopropylmalate synthase: Selin_0019, Selin_0207, Selin_0295.
(2) alpha-Isopropylmalate => (2R,3S)-3-Isopropylmalate. alpha-Isopropylmalate <=> 2-Isopropylmaleate + H2O (R03968, EC 4.2.1.33). Catalysed by 3-isopropylmalate/(R)-2-methylmalate dehydratase large subunit: Selin_0391; 3-isopropylmalate/(R)-2-methylmalate dehydratase small subunit: Selin_0392. Then: (2R,3S)-3-Isopropylmalate <=> 2-Isopropylmaleate + H2O (R04001, EC 4.2.1.33). Catalysed by 3-isopropylmalate/(R)-2-methylmalate dehydratase large subunit: Selin_0391; 3-isopropylmalate/(R)-2-methylmalate dehydratase small subunit: Selin_0392.
(3) (2R,3S)-3-Isopropylmalate => 4-Methyl-2-oxopentanoate. (2R,3S)-3-Isopropylmalate + NAD+ <=> (2S)-2-Isopropyl-3-oxosuccinate + NADH + H+ (R04426, EC 1.1.1.85). Catalysed by 3-isopropylmalate dehydrogenase: Selin_2104. Then: 4-Methyl-2-oxopentanoate + CO2 <=> (2S)-2-Isopropyl-3-oxosuccinate (R01652). Non-enzymatic.

Isoleucine biosynthesis, pyruvate => 2-oxobutanoate (module M00535, partly present):
(1) Pyruvate => (R)-2-Methylmalate. Reaction R07399.
(2) (R)-2-Methylmalate => 2-Methylmaleate. (R)-2-Methylmalate <=> 2-Methylmaleate + H2O (R03896, EC 4.2.1.35). Catalysed by 3-isopropylmalate/(R)-2-methylmalate dehydratase large subunit: Selin_0391; 3-isopropylmalate/(R)-2-methylmalate dehydratase small subunit: Selin_0392.
(3) 2-Methylmaleate => D-erythro-3-Methylmalate. 2-Methylmaleate + H2O <=> D-erythro-3-Methylmalate (R03898, EC 4.2.1.35). Catalysed by 3-isopropylmalate/(R)-2-methylmalate dehydratase large subunit: Selin_0391; 3-isopropylmalate/(R)-2-methylmalate dehydratase small subunit: Selin_0392.
(4) D-erythro-3-Methylmalate => 2-Oxobutanoate. 2-Oxobutanoate + CO2 + NADH + H+ <=> D-erythro-3-Methylmalate + NAD+ (R00994, EC 1.1.1.85). Catalysed by 3-isopropylmalate dehydrogenase: Selin_2104.

Further reactions:
- L-Aspartate 4-semialdehyde => L-2,4-Diaminobutanoate. L-Glutamate + L-Aspartate 4-semialdehyde <=> 2-Oxoglutarate + L-2,4-Diaminobutanoate (R06977, EC 2.6.1.76). Catalysed by diaminobutyrate-2-oxoglutarate transaminase: Selin_1017.
- 2-Oxoglutarate <=> L-Glutamate. L-Alanine + 2-Oxoglutarate <=> Pyruvate + L-Glutamate (R00258, EC 2.6.1.2). Catalysed by alanine-synthesizing transaminase: Selin_2265.
- Links 2-Oxoglutarate + L-Phenylalanine and L-Glutamate + Phenylpyruvate. L-Phenylalanine + 2-Oxoglutarate <=> Phenylpyruvate + L-Glutamate (R00694, EC 2.6.1.1). Catalysed by aspartate aminotransferase: Selin_0632.
- Links 2-Oxoglutarate + L-Tyrosine and L-Glutamate + 3-(4-Hydroxyphenyl)pyruvate. L-Tyrosine + 2-Oxoglutarate <=> 3-(4-Hydroxyphenyl)pyruvate + L-Glutamate (R00734, EC 2.6.1.1). Catalysed by aspartate aminotransferase: Selin_0632.
- 2-Oxoglutarate => Succinyl-CoA. 2 Reduced ferredoxin + Succinyl-CoA + CO2 + 2 H+ <=> 2 Oxidized ferredoxin + 2-Oxoglutarate + CoA (R01197, EC 1.2.7.11, 1.2.7.3). Catalysed by 2-oxoglutarate/2-oxoacid ferredoxin oxidoreductase subunit alpha: Selin_2129; 2-oxoglutarate/2-oxoacid ferredoxin oxidoreductase subunit beta: Selin_2128.
- 2-Oxoglutarate => Succinyl-CoA. 2-Oxoglutarate + CoA + NAD+ <=> Succinyl-CoA + CO2 + NADH + H+ (R08549, EC 1.2.1.105). Catalysed by dihydrolipoyl dehydrogenase: Selin_0110.
- 2-Oxoadipate => Glutaryl-CoA. 2-Oxoadipate + CoA + NAD+ <=> Glutaryl-CoA + CO2 + NADH + H+ (R01933, EC 1.2.1.-). Catalysed by dihydrolipoyl dehydrogenase: Selin_0110.
- Pyruvate => Acetyl-CoA. Pyruvate + CoA + NAD+ <=> Acetyl-CoA + CO2 + NADH + H+ (R00209, EC 1.2.1.104). Catalysed by dihydrolipoyl dehydrogenase: Selin_0110.
- Pyruvate => Acetyl-CoA. 2 Reduced ferredoxin + Acetyl-CoA + CO2 + 2 H+ <=> 2 Oxidized ferredoxin + Pyruvate + CoA (R01196, EC 1.2.7.1, 1.2.7.11). Catalysed by pyruvate ferredoxin oxidoreductase alpha subunit: Selin_1936; pyruvate ferredoxin oxidoreductase gamma subunit: Selin_1937; 2-oxoglutarate/2-oxoacid ferredoxin oxidoreductase subunit alpha: Selin_2129; 2-oxoglutarate/2-oxoacid ferredoxin oxidoreductase subunit beta: Selin_2128.
- 3-Methyl-2-oxobutanoic acid => 2-Methylpropanoyl-CoA. 3-Methyl-2-oxobutanoic acid + CoA + NAD+ <=> 2-Methylpropanoyl-CoA + CO2 + NADH + H+ (R01210, EC 1.2.1.25). Catalysed by dihydrolipoyl dehydrogenase: Selin_0110.
- 2-Oxobutanoate => Propanoyl-CoA. 2 Oxidized ferredoxin + 2-Oxobutanoate + CoA <=> 2 Reduced ferredoxin + Propanoyl-CoA + CO2 + 2 H+ (R01199, EC 1.2.7.1). Catalysed by pyruvate ferredoxin oxidoreductase alpha subunit: Selin_1936; pyruvate ferredoxin oxidoreductase gamma subunit: Selin_1937.
- 2-Oxobutanoate <=> (S)-2-Aminobutanoate. (S)-2-Aminobutanoate + 2-Oxoglutarate <=> 2-Oxobutanoate + L-Glutamate (R10991, EC 2.6.1.42). Catalysed by branched-chain amino acid aminotransferase: Selin_1615.
- (S)-3-Methyl-2-oxopentanoic acid => (S)-2-Methylbutanoyl-CoA. (S)-3-Methyl-2-oxopentanoic acid + CoA + NAD+ <=> (S)-2-Methylbutanoyl-CoA + CO2 + NADH + H+ (R03171, EC 1.2.1.25). Catalysed by dihydrolipoyl dehydrogenase: Selin_0110.
- Oxaloacetate <=> L-Aspartate. L-Aspartate + 2-Oxoglutarate <=> Oxaloacetate + L-Glutamate (R00355, EC 2.6.1.1). Catalysed by aspartate aminotransferase: Selin_0632.
- alpha-Isopropylmalate => (2R,3S)-3-Isopropylmalate. (2R,3S)-3-Isopropylmalate <=> alpha-Isopropylmalate (R10170, EC 4.2.1.33). Catalysed by 3-isopropylmalate/(R)-2-methylmalate dehydratase large subunit: Selin_0391; 3-isopropylmalate/(R)-2-methylmalate dehydratase small subunit: Selin_0392.
- (2R,3S)-3-Isopropylmalate => 4-Methyl-2-oxopentanoate. (2R,3S)-3-Isopropylmalate + NAD+ <=> 4-Methyl-2-oxopentanoate + CO2 + NADH + H+ (R10052, EC 1.1.1.85). Catalysed by 3-isopropylmalate dehydrogenase: Selin_2104.
- 4-Methyl-2-oxopentanoate <=> L-Leucine. L-Leucine + 2-Oxoglutarate <=> 4-Methyl-2-oxopentanoate + L-Glutamate (R01090, EC 2.6.1.42). Catalysed by branched-chain amino acid aminotransferase: Selin_1615.
- 4-Methyl-2-oxopentanoate => 3-Methylbutanoyl-CoA. 4-Methyl-2-oxopentanoate + CoA + NAD+ <=> 3-Methylbutanoyl-CoA + CO2 + NADH + H+ (R01651, EC 1.2.1.25). Catalysed by dihydrolipoyl dehydrogenase: Selin_0110.
- 2-(2'-Methylthio)ethylmalic acid <=> 3-(2'-Methylthio)ethylmalic acid (R08620, EC 4.2.1.170). Catalysed by 3-isopropylmalate/(R)-2-methylmalate dehydratase large subunit: Selin_0391.
- Links 2-Oxo-5-methylthiopentanoic acid and Homomethionine. 2-Oxo-5-methylthiopentanoic acid + L-Amino acid <=> Homomethionine + 2-Oxo acid (R08622, EC 2.6.1.-). Catalysed by branched-chain amino acid aminotransferase: Selin_1615.
- 2-(3'-Methylthio)propylmalic acid <=> 3-(3'-Methylthio)propylmalic acid (R08624, EC 4.2.1.170). Catalysed by 3-isopropylmalate/(R)-2-methylmalate dehydratase large subunit: Selin_0391.
- Links 2-Oxo-6-methylthiohexanoic acid and Dihomomethionine. 2-Oxo-6-methylthiohexanoic acid + L-Amino acid <=> Dihomomethionine + 2-Oxo acid (R08626, EC 2.6.1.-). Catalysed by branched-chain amino acid aminotransferase: Selin_1615.
- 2-(4'-Methylthio)butylmalic acid <=> 3-(4'-Methylthio)butylmalic acid (R08628, EC 4.2.1.170). Catalysed by 3-isopropylmalate/(R)-2-methylmalate dehydratase large subunit: Selin_0391.
- 2-(5'-Methylthio)pentylmalic acid <=> 3-(5'-Methylthio)pentylmalic acid (R08634, EC 4.2.1.170). Catalysed by 3-isopropylmalate/(R)-2-methylmalate dehydratase large subunit: Selin_0391.
- 2-(6'-Methylthio)hexylmalic acid <=> 3-(6'-Methylthio)hexylmalic acid (R08641, EC 4.2.1.170). Catalysed by 3-isopropylmalate/(R)-2-methylmalate dehydratase large subunit: Selin_0391.
- 2-(7'-Methylthio)heptylmalic acid <=> 3-(7'-Methylthio)heptylmalic acid (R08645, EC 4.2.1.170). Catalysed by 3-isopropylmalate/(R)-2-methylmalate dehydratase large subunit: Selin_0391.

Modules complete in this genome:
- Valine/isoleucine biosynthesis, pyruvate => valine / 2-oxobutanoate => isoleucine (M00019)
- Ornithine biosynthesis, glutamate => ornithine (M00028)
- Ectoine biosynthesis, aspartate => ectoine (M00033)
- Citrate cycle, first carbon oxidation, oxaloacetate => 2-oxoglutarate (M00010)
- Citrate cycle, second carbon oxidation, 2-oxoglutarate => oxaloacetate (M00011)
- Leucine biosynthesis, 2-oxoisovalerate => 2-oxoisocaproate (M00432)

Related pathways:
- Citrate cycle (TCA cycle); Arginine biosynthesis; Alanine, aspartate and glutamate metabolism; Glycine, serine and threonine metabolism; Cysteine and methionine metabolism; Valine, leucine and isoleucine biosynthesis; Lysine biosynthesis; Lysine degradation; Pyruvate metabolism; Propanoate metabolism; Methane metabolism
